Metabolic pathways - Listeria monocytogenes SLCC2540 (serotype 3b) (part 3 of 6)
KEGG pathway lmot01100
Organism: Listeria monocytogenes SLCC2540 (serotype 3b) (Prokaryotes > Bacteria > Bacilli > Listeria)
The steps and any description are KEGG's general ones. This genome's genes are matched to them by orthology.

Pyruvate oxidation, pyruvate => acetyl-CoA (module M00307, complete in this genome)
Step 3: [Dihydrolipoyllysine-residue acetyltransferase] S-acetyldihydrolipoyllysine => Acetyl-CoA + Enzyme N6-(dihydrolipoyl)lysine. Acetyl-CoA + Enzyme N6-(dihydrolipoyl)lysine <=> CoA + [Dihydrolipoyllysine-residue acetyltransferase] S-acetyldihydrolipoyllysine (R02569, EC 2.3.1.12). Catalysed by pyruvate dehydrogenase E2 component (dihydrolipoyllysine-residue acetyltransferase): pdhC (LMOSLCC2540_1054).
Alternative to steps 1-3: Pyruvate <=> Acetyl-CoA. Pyruvate + CoA + NAD+ <=> Acetyl-CoA + CO2 + NADH + H+ (R00209, EC 1.2.1.104). Catalysed by pyruvate dehydrogenase E1 component subunit alpha: pdhA; pyruvate dehydrogenase E1 component subunit beta: pdhB; dihydrolipoyl dehydrogenase: pdhD, LMOSLCC2540_1421; pyruvate dehydrogenase E2 component (dihydrolipoyllysine-residue acetyltransferase): pdhC. Alternatively: 2 Reduced ferredoxin + Acetyl-CoA + CO2 + 2 H+ <=> 2 Oxidized ferredoxin + Pyruvate + CoA (R01196, EC 1.2.7.1). Catalysed by pyruvate-ferredoxin/flavodoxin oxidoreductase: LMOSLCC2540_0826. Alternatively: Pyruvate + CoA + Oxidized flavodoxin <=> Acetyl-CoA + CO2 + Reduced flavodoxin (R10866, EC 1.2.8.1). Catalysed by pyruvate-ferredoxin/flavodoxin oxidoreductase: LMOSLCC2540_0826.
Step 4: Enzyme N6-(dihydrolipoyl)lysine <=> Enzyme N6-(lipoyl)lysine. Enzyme N6-(dihydrolipoyl)lysine + NAD+ <=> Enzyme N6-(lipoyl)lysine + NADH + H+ (R07618, EC 1.8.1.4). Catalysed by dihydrolipoyl dehydrogenase: pdhD, LMOSLCC2540_1421.

dTDP-L-Rha biosynthesis, Glc-1P => dTDP-L-Rha (module M00793, complete in this genome)
Step 1: D-Glucose 1-phosphate <=> dTDP-glucose. dTTP + D-Glucose 1-phosphate <=> Diphosphate + dTDP-glucose (R02328, EC 2.7.7.24). Catalysed by glucose-1-phosphate thymidylyltransferase: rfbA (LMOSLCC2540_1078).
Step 2: dTDP-glucose <=> dTDP-4-oxo-6-deoxy-D-glucose. dTDP-glucose <=> dTDP-4-oxo-6-deoxy-D-glucose + H2O (R06513, EC 4.2.1.46). Catalysed by dTDP-glucose 4,6-dehydratase: rfbB (LMOSLCC2540_1080).
Step 3: dTDP-4-oxo-6-deoxy-D-glucose <=> dTDP-4-dehydro-beta-L-rhamnose (R06514, EC 5.1.3.13). Catalysed by dTDP-4-dehydrorhamnose 3,5-epimerase: rfbC (LMOSLCC2540_1079).
Step 4: dTDP-4-dehydro-beta-L-rhamnose <=> dTDP-L-rhamnose. dTDP-L-rhamnose + NADP+ <=> dTDP-4-dehydro-beta-L-rhamnose + NADPH + H+ (R02777, EC 1.1.1.133). Catalysed by dTDP-4-dehydrorhamnose reductase: rfbD (LMOSLCC2540_1081).

Thiamine salvage pathway, HMP/HET => TMP (module M00899, complete in this genome)
Step 1: 5-(2-Hydroxyethyl)-4-methylthiazole <=> 4-Methyl-5-(2-phosphooxyethyl)thiazole. ATP + 5-(2-Hydroxyethyl)-4-methylthiazole <=> ADP + 4-Methyl-5-(2-phosphooxyethyl)thiazole (R04448, EC 2.7.1.50). Catalysed by hydroxyethylthiazole kinase: thiM (LMOSLCC2540_0328).
Step 2: New starting compound: 4-Amino-5-hydroxymethyl-2-methylpyrimidine <=> 4-Amino-2-methyl-5-(phosphooxymethyl)pyrimidine. ATP + 4-Amino-5-hydroxymethyl-2-methylpyrimidine <=> ADP + 4-Amino-2-methyl-5-(phosphooxymethyl)pyrimidine (R03471, EC 2.7.1.49). Catalysed by hydroxymethylpyrimidine/phosphomethylpyrimidine kinase: thiD-1 (LMOSLCC2540_0329).
Step 3: 4-Amino-2-methyl-5-(phosphooxymethyl)pyrimidine <=> 4-Amino-5-hydroxymethyl-2-methylpyrimidine diphosphate. ATP + 4-Amino-2-methyl-5-(phosphooxymethyl)pyrimidine <=> ADP + 4-Amino-5-hydroxymethyl-2-methylpyrimidine diphosphate (R04509, EC 2.7.4.7). Catalysed by hydroxymethylpyrimidine/phosphomethylpyrimidine kinase: thiD-1.
Step 4: 4-Amino-5-hydroxymethyl-2-methylpyrimidine diphosphate + 4-Methyl-5-(2-phosphooxyethyl)thiazole <=> Thiamin monophosphate. 4-Amino-5-hydroxymethyl-2-methylpyrimidine diphosphate + 4-Methyl-5-(2-phosphooxyethyl)thiazole <=> Diphosphate + Thiamin monophosphate (R03223, EC 2.5.1.3). Catalysed by thiamine-phosphate pyrophosphorylase: thiE (LMOSLCC2540_0330).

C10-C20 isoprenoid biosynthesis, bacteria (module M00364, complete in this genome)
Step 1: Dimethylallyl diphosphate + Isopentenyl diphosphate <=> Geranyl diphosphate. Dimethylallyl diphosphate + Isopentenyl diphosphate <=> Diphosphate + Geranyl diphosphate (R01658, EC 2.5.1.1). Catalysed by geranylgeranyl diphosphate synthase, type II: LMOSLCC2540_1413.
Step 2: Geranyl diphosphate + Isopentenyl diphosphate <=> trans,trans-Farnesyl diphosphate. Geranyl diphosphate + Isopentenyl diphosphate <=> Diphosphate + trans,trans-Farnesyl diphosphate (R02003, EC 2.5.1.10). Catalysed by geranylgeranyl diphosphate synthase, type II: LMOSLCC2540_1413.
Step 3: trans,trans-Farnesyl diphosphate + Isopentenyl diphosphate <=> Geranylgeranyl diphosphate. trans,trans-Farnesyl diphosphate + Isopentenyl diphosphate <=> Diphosphate + Geranylgeranyl diphosphate (R02061, EC 2.5.1.29). Catalysed by geranylgeranyl diphosphate synthase, type II: LMOSLCC2540_1413.

Proline biosynthesis, glutamate => proline (module M00015, complete in this genome)
Step 1: L-Glutamate <=> L-Glutamyl 5-phosphate. ATP + L-Glutamate <=> ADP + L-Glutamyl 5-phosphate (R00239, EC 2.7.2.11). Catalysed by glutamate 5-kinase: proB (LMOSLCC2540_1311).
Step 2: L-Glutamyl 5-phosphate <=> L-Glutamate 5-semialdehyde. L-Glutamate 5-semialdehyde + Orthophosphate + NADP+ <=> L-Glutamyl 5-phosphate + NADPH + H+ (R03313, EC 1.2.1.41). Catalysed by glutamate-5-semialdehyde dehydrogenase: proA (LMOSLCC2540_1310).
Step 3: L-Glutamate 5-semialdehyde <=> (S)-1-Pyrroline-5-carboxylate. L-Glutamate 5-semialdehyde <=> (S)-1-Pyrroline-5-carboxylate + H2O (R03314). Non-enzymatic.
Step 4: (S)-1-Pyrroline-5-carboxylate <=> L-Proline. L-Proline + NADP+ <=> (S)-1-Pyrroline-5-carboxylate + NADPH + H+ (R01251, EC 1.5.1.2). Catalysed by pyrroline-5-carboxylate reductase: proC (LMOSLCC2540_0408), proG (LMOSLCC2540_1438).

UDP-Glc biosynthesis, Glc => UDP-Glc (module M00549, complete in this genome)
Step 1: alpha-D-Glucose <=> alpha-D-Glucose 6-phosphate. Reaction R01786 (glcK), as in step 1 of module M00001.
Step 2: alpha-D-Glucose 6-phosphate <=> D-Glucose 1-phosphate. D-Glucose 1-phosphate <=> alpha-D-Glucose 6-phosphate (R00959, EC 5.4.2.2). Catalysed by phosphoglucomutase: LMOSLCC2540_2508.
Step 3: D-Glucose 1-phosphate <=> UDP-glucose. UTP + D-Glucose 1-phosphate <=> Diphosphate + UDP-glucose (R00289, EC 2.7.7.9). Catalysed by UTP--glucose-1-phosphate uridylyltransferase: galU (LMOSLCC2540_1074).

Arginine biosynthesis, ornithine => arginine (module M00844, complete in this genome)
Step 1: Carbamoyl phosphate + L-Ornithine <=> L-Citrulline. Carbamoyl phosphate + L-Ornithine <=> Orthophosphate + L-Citrulline (R01398, EC 2.1.3.3). Catalysed by ornithine carbamoyltransferase: argF (LMOSLCC2540_1667).
Step 2: L-Citrulline + L-Aspartate <=> N-(L-Arginino)succinate. ATP + L-Citrulline + L-Aspartate <=> AMP + Diphosphate + N-(L-Arginino)succinate (R01954, EC 6.3.4.5). Catalysed by argininosuccinate synthase: argG (LMOSLCC2540_2185).
Step 3: N-(L-Arginino)succinate <=> L-Arginine + Fumarate. N-(L-Arginino)succinate <=> Fumarate + L-Arginine (R01086, EC 4.3.2.1). Catalysed by argininosuccinate lyase: argH (LMOSLCC2540_2186).

Cysteine biosynthesis, serine => cysteine (module M00021, complete in this genome)
Step 1: L-Serine <=> O-Acetyl-L-serine. L-Serine + Acetyl-CoA <=> O-Acetyl-L-serine + CoA (R00586, EC 2.3.1.30). Catalysed by serine O-acetyltransferase: cysE (LMOSLCC2540_0244).
Step 2: O-Acetyl-L-serine + Hydrogen sulfide <=> L-Cysteine. O-Acetyl-L-serine + Hydrogen sulfide <=> L-Cysteine + Acetate (R00897, EC 2.5.1.47). Catalysed by cysteine synthase: cysK (LMOSLCC2540_0226).

Phosphate acetyltransferase-acetate kinase pathway, acetyl-CoA => acetate (module M00579, complete in this genome)
Step 1: Acetyl-CoA <=> Acetyl phosphate. Acetyl-CoA + Orthophosphate <=> CoA + Acetyl phosphate (R00230, EC 2.3.1.8). Catalysed by phosphate acetyltransferase: pta (LMOSLCC2540_2199).
Step 2: Acetyl phosphate <=> Acetate. ATP + Acetate <=> ADP + Acetyl phosphate (R00315, EC 2.7.2.1). Catalysed by acetate kinase: ackA-1 (LMOSLCC2540_1146), ackA-2 (LMOSLCC2540_1661).

Tetrahydrofolate biosynthesis, GTP => THF (module M00126, partly present)
Step 1: GTP <=> Formamidopyrimidine nucleoside triphosphate. GTP + H2O <=> Formamidopyrimidine nucleoside triphosphate (R00428, EC 3.5.4.16). Catalysed by GTP cyclohydrolase IA: folE (LMOSLCC2540_2014).
Step 2: Formamidopyrimidine nucleoside triphosphate <=> 2,5-Diaminopyrimidine nucleoside triphosphate. Formamidopyrimidine nucleoside triphosphate + H2O <=> 2,5-Diaminopyrimidine nucleoside triphosphate + Formate (R05046, EC 3.5.4.16). Catalysed by GTP cyclohydrolase IA: folE.
Step 3: 2,5-Diaminopyrimidine nucleoside triphosphate <=> 2,5-Diamino-6-(5'-triphosphoryl-3',4'-trihydroxy-2'-oxopentyl)-amino-4-oxopyrimidine (R05048, EC 3.5.4.16). Catalysed by GTP cyclohydrolase IA: folE.
Step 4: 2,5-Diamino-6-(5'-triphosphoryl-3',4'-trihydroxy-2'-oxopentyl)-amino-4-oxopyrimidine <=> 7,8-Dihydroneopterin 3'-triphosphate. 7,8-Dihydroneopterin 3'-triphosphate + H2O <=> 2,5-Diamino-6-(5'-triphosphoryl-3',4'-trihydroxy-2'-oxopentyl)-amino-4-oxopyrimidine (R04639, EC 3.5.4.16). Catalysed by GTP cyclohydrolase IA: folE.
Step 5: 7,8-Dihydroneopterin 3'-triphosphate <=> Dihydroneopterin phosphate. Reaction R04638. No gene is listed for this step.
Step 6: Dihydroneopterin phosphate <=> 7,8-Dihydroneopterin. Reaction R04621. No gene is listed for this step.
Step 7: 7,8-Dihydroneopterin <=> 6-(Hydroxymethyl)-7,8-dihydropterin. 7,8-Dihydroneopterin <=> Glycolaldehyde + 6-(Hydroxymethyl)-7,8-dihydropterin (R03504, EC 4.1.2.25). Catalysed by 7,8-dihydroneopterin aldolase/epimerase/oxygenase: folB (LMOSLCC2540_0231).
Step 8: 6-(Hydroxymethyl)-7,8-dihydropterin <=> 6-Hydroxymethyl-7,8-dihydropterin diphosphate. ATP + 6-(Hydroxymethyl)-7,8-dihydropterin <=> AMP + 6-Hydroxymethyl-7,8-dihydropterin diphosphate (R03503, EC 2.7.6.3). Catalysed by 2-amino-4-hydroxy-6-hydroxymethyldihydropteridine diphosphokinase: folK (LMOSLCC2540_0232).
Step 9: From the product of step 7: 6-(Hydroxymethyl)-7,8-dihydropterin <=> Dihydropteroate. 6-(Hydroxymethyl)-7,8-dihydropterin + 4-Aminobenzoate <=> Dihydropteroate + H2O (R03066, EC 2.5.1.15). Catalysed by dihydropteroate synthase: folP (LMOSLCC2540_0230).
Step 10: From the product of step 8: 6-Hydroxymethyl-7,8-dihydropterin diphosphate <=> Dihydropteroate. 6-Hydroxymethyl-7,8-dihydropterin diphosphate + 4-Aminobenzoate <=> Diphosphate + Dihydropteroate (R03067, EC 2.5.1.15). Catalysed by dihydropteroate synthase: folP.
Step 11: Dihydropteroate <=> Dihydrofolate. ATP + Dihydropteroate + L-Glutamate <=> ADP + Orthophosphate + Dihydrofolate (R02237, EC 6.3.2.12, 6.3.2.17). Catalysed by dihydrofolate synthase / folylpolyglutamate synthase: folC (LMOSLCC2540_1631).
Step 12: Dihydrofolate <=> Tetrahydrofolate. Tetrahydrofolate + NAD+ <=> Dihydrofolate + NADH + H+ (R00936, EC 1.5.1.3). Catalysed by dihydrofolate reductase: folA (LMOSLCC2540_1955). Alternatively: Tetrahydrofolate + NADP+ <=> Dihydrofolate + NADPH + H+ (R00939, EC 1.5.1.3). Catalysed by dihydrofolate reductase: folA.

Reductive pentose phosphate cycle (Calvin cycle) (module M00165, partly present)
Step 1: CO2 + D-Ribulose 1,5-bisphosphate <=> 3-Phospho-D-glycerate. Reaction R00024. No gene is listed for this step.
Step 2: 3-Phospho-D-glycerate <=> 3-Phospho-D-glyceroyl phosphate. Reaction R01512 (pgk), as in step 7 of module M00001.
Step 3: 3-Phospho-D-glyceroyl phosphate <=> D-Glyceraldehyde 3-phosphate. Reaction R01061 (gap), as in step 6 of module M00001.
Step 4: D-Glyceraldehyde 3-phosphate <=> Glycerone phosphate. Reaction R01015 (tpiA-1, tpi), as in step 5 of module M00001.
Step 5: D-Glyceraldehyde 3-phosphate + Glycerone phosphate <=> D-Fructose 1,6-bisphosphate. Reaction R01068 (LMOSLCC2540_0372, LMOSLCC2540_2230, LMOSLCC2540_2231), as in step 4 of module M00001.
Step 6: D-Fructose 1,6-bisphosphate <=> D-Fructose 6-phosphate. D-Fructose 1,6-bisphosphate + H2O <=> D-Fructose 6-phosphate + Orthophosphate (R00762, EC 3.1.3.11). Catalysed by fructose-1,6-bisphosphatase III: fbp (LMOSLCC2540_0827).
Step 7: D-Fructose 6-phosphate + D-Glyceraldehyde 3-phosphate <=> D-Erythrose 4-phosphate + D-Xylulose 5-phosphate. Reaction R01067 (tkt-1, LMOSLCC2540_1032, LMOSLCC2540_1033, tkt-2, tkt-3), as in step 8 of module M00004.
Step 8: D-Erythrose 4-phosphate + Glycerone phosphate <=> Sedoheptulose 1,7-bisphosphate. Sedoheptulose 1,7-bisphosphate <=> Glycerone phosphate + D-Erythrose 4-phosphate (R01829, EC 4.1.2.13). Catalysed by fructose-bisphosphate aldolase, class II: LMOSLCC2540_0372, LMOSLCC2540_2230, LMOSLCC2540_2231.
Step 9: From the product of step 7: D-Erythrose 4-phosphate + D-Fructose 6-phosphate <=> Sedoheptulose 7-phosphate + D-Glyceraldehyde 3-phosphate. Reaction R08575 (talC-1, talC-2), as in step 7 of module M00004.
Step 10: From the product of step 8: Sedoheptulose 1,7-bisphosphate <=> Sedoheptulose 7-phosphate. Reaction R01845. No gene is listed for this step.
Step 11: Sedoheptulose 7-phosphate + D-Glyceraldehyde 3-phosphate <=> D-Ribose 5-phosphate + D-Xylulose 5-phosphate. Reaction R01641 (tkt-1, LMOSLCC2540_1032, LMOSLCC2540_1033, tkt-2, tkt-3), as in step 6 of module M00004.
Step 12: D-Ribose 5-phosphate <=> D-Ribulose 5-phosphate. Reaction R01056 (rpiA, rpiB-1, rpiB-2, rpiB-3, rpiB-4), as in step 5 of module M00004.
Step 13: From the product of step 11: D-Xylulose 5-phosphate <=> D-Ribulose 5-phosphate. Reaction R01529 (LMOSLCC2540_0505, rpe-1, rpe-2, rpe-3, LMOSLCC2540_2702), as in step 4 of module M00004.
Step 14: D-Ribulose 5-phosphate <=> D-Ribulose 1,5-bisphosphate. Reaction R01523. No gene is listed for this step.

Heme biosynthesis, plants and bacteria, glutamate => heme (module M00121, partly present)
Step 1: L-Glutamate <=> L-Glutamyl-tRNA(Glu). tRNA(Glu) + L-Glutamate + ATP <=> L-Glutamyl-tRNA(Glu) + Diphosphate + AMP (R05578, EC 6.1.1.24). Catalysed by nondiscriminating glutamyl-tRNA synthetase: gltX (LMOSLCC2540_0243).
Step 2: L-Glutamyl-tRNA(Glu) <=> (S)-4-Amino-5-oxopentanoate. Reaction R04109 (hemA), as in step 1 of module M00926.
Step 3: (S)-4-Amino-5-oxopentanoate <=> 5-Aminolevulinate. Reaction R02272 (hemL, gsaB), as in step 2 of module M00926.
Step 4: 5-Aminolevulinate <=> Porphobilinogen. Reaction R00036 (hemB), as in step 3 of module M00926.
Step 5: Porphobilinogen <=> Hydroxymethylbilane. Reaction R00084 (hemC), as in step 4 of module M00926.
Step 6: Hydroxymethylbilane <=> Uroporphyrinogen III. Reaction R03165 (hemD, cobA), as in step 5 of module M00926.
Step 7: Uroporphyrinogen III <=> Coproporphyrinogen III. Reaction R03197 (hemE), as in step 6 of module M00926.
Step 8: Coproporphyrinogen III <=> Protoporphyrinogen IX. Coproporphyrinogen III + 2 S-Adenosyl-L-methionine <=> Protoporphyrinogen IX + 2 CO2 + 2 L-Methionine + 2 5'-Deoxyadenosine (R06895, EC 1.3.98.3). Catalysed by oxygen-independent coproporphyrinogen III oxidase: hemN (LMOSLCC2540_1555).
Step 9: Protoporphyrinogen IX <=> Protoporphyrin. Protoporphyrinogen IX + 3 Oxygen <=> Protoporphyrin + 3 Hydrogen peroxide (R03222, EC 1.3.3.4). Catalysed by protoporphyrinogen/coproporphyrinogen III oxidase: hemG.
Step 10: Protoporphyrin <=> Heme. Protoporphyrin + Fe2+ <=> Heme + 2 H+ (R00310, EC 4.98.1.1). Catalysed by protoporphyrin/coproporphyrin ferrochelatase: hemH.

Lysine biosynthesis, succinyl-DAP pathway, aspartate => lysine (module M00016, partly present)
Step 1: L-Aspartate <=> 4-Phospho-L-aspartate. Reaction R00480 (LMOSLCC2540_1215, dapG, LMOSLCC2540_2409), as in step 1 of module M00525.
Step 2: 4-Phospho-L-aspartate <=> L-Aspartate 4-semialdehyde. Reaction R02291 (asd), as in step 2 of module M00525.
Step 3: L-Aspartate 4-semialdehyde <=> (2S,4S)-4-Hydroxy-2,3,4,5-tetrahydrodipicolinate. Reaction R10147 (dapA), as in step 3 of module M00525.
Step 4: (2S,4S)-4-Hydroxy-2,3,4,5-tetrahydrodipicolinate <=> 2,3,4,5-Tetrahydrodipicolinate. Reaction R04198 (dapB), as in step 4 of module M00525. Alternatively: Reaction R04199 (dapB), as in step 4 of module M00525.
Step 5: 2,3,4,5-Tetrahydrodipicolinate <=> N-Succinyl-2-L-amino-6-oxoheptanedioate. Reaction R04365. No gene is listed for this step.
Step 6: N-Succinyl-2-L-amino-6-oxoheptanedioate <=> N-Succinyl-LL-2,6-diaminoheptanedioate. N-Succinyl-LL-2,6-diaminoheptanedioate + 2-Oxoglutarate <=> N-Succinyl-2-L-amino-6-oxoheptanedioate + L-Glutamate (R04475, EC 2.6.1.17). Catalysed by acetylornithine/N-succinyldiaminopimelate aminotransferase: argD.
Step 7: N-Succinyl-LL-2,6-diaminoheptanedioate <=> LL-2,6-Diaminoheptanedioate. N-Succinyl-LL-2,6-diaminoheptanedioate + H2O <=> Succinate + LL-2,6-Diaminoheptanedioate (R02734, EC 3.5.1.18). Catalysed by succinyl-diaminopimelate desuccinylase: dapE (LMOSLCC2540_0277), pepV (LMOSLCC2540_1700).
Step 8: LL-2,6-Diaminoheptanedioate <=> meso-2,6-Diaminoheptanedioate. Reaction R02735 (dapF), as in step 8 of module M00525.
Step 9: meso-2,6-Diaminoheptanedioate <=> L-Lysine. Reaction R00451 (lysA), as in step 9 of module M00525.

Cobalamin biosynthesis, cobyrinate a,c-diamide => cobalamin (module M00122, partly present)
Step 1: Cob(II)yrinate a,c diamide <=> Adenosyl cobyrinate a,c diamide. 2 ATP + 2 Cob(II)yrinate a,c diamide + [Reduced NADPH---hemoprotein reductase] <=> 2 Triphosphate + 2 Adenosyl cobyrinate a,c diamide + [Oxidized NADPH---hemoprotein reductase] (R12184, EC 2.5.1.17). Catalysed by cob(I)alamin adenosyltransferase: LMOSLCC2540_1188.
Step 2: Adenosyl cobyrinate a,c diamide <=> Adenosyl cobyrinate hexaamide. Adenosyl cobyrinate a,c diamide + 4 L-Glutamine + 4 ATP + 4 H2O <=> Adenosyl cobyrinate hexaamide + 4 L-Glutamate + 4 Orthophosphate + 4 ADP (R05225, EC 6.3.5.10). Catalysed by adenosylcobyric acid synthase: cobQ (LMOSLCC2540_1187).
Step 3: Adenosyl cobyrinate hexaamide <=> Adenosyl cobinamide. ATP + Adenosyl cobyrinate hexaamide + (R)-1-Aminopropan-2-ol <=> ADP + Orthophosphate + Adenosyl cobinamide (R07302, EC 6.3.1.10). Catalysed by adenosylcobinamide-phosphate synthase: cobD (LMOSLCC2540_1171).
Step 4: Adenosyl cobinamide <=> Adenosyl cobinamide phosphate. Adenosyl cobinamide + ATP <=> Adenosyl cobinamide phosphate + ADP (R05221, EC 2.7.1.156). Catalysed by adenosylcobinamide kinase / adenosylcobinamide-phosphate guanylyltransferase: cobU (LMOSLCC2540_1125). Alternatively: Adenosyl cobinamide + GTP <=> Adenosyl cobinamide phosphate + GDP (R06558, EC 2.7.1.156). Catalysed by adenosylcobinamide kinase / adenosylcobinamide-phosphate guanylyltransferase: cobU.
Alternative to steps 3-4: Adenosyl cobyrinate hexaamide <=> Adenosyl cobinamide phosphate. Adenosyl cobyrinate hexaamide + D-1-Aminopropan-2-ol O-phosphate + ATP <=> Adenosyl cobinamide phosphate + ADP + Orthophosphate (R06529, EC 6.3.1.10). Catalysed by adenosylcobinamide-phosphate synthase: cobD.
Step 5: Adenosyl cobinamide phosphate <=> Adenosine-GDP-cobinamide. Adenosyl cobinamide phosphate + GTP <=> Adenosine-GDP-cobinamide + Diphosphate (R05222, EC 2.7.7.62). Catalysed by adenosylcobinamide kinase / adenosylcobinamide-phosphate guanylyltransferase: cobU.
Step 6: New starting compound: Dimethylbenzimidazole <=> N1-(5-Phospho-alpha-D-ribosyl)-5,6-dimethylbenzimidazole. Reaction R04148. No gene is listed for this step.
Step 7: N1-(5-Phospho-alpha-D-ribosyl)-5,6-dimethylbenzimidazole <=> alpha-Ribazole. N1-(5-Phospho-alpha-D-ribosyl)-5,6-dimethylbenzimidazole + H2O <=> alpha-Ribazole + Orthophosphate (R04594, EC 3.1.3.73). Catalysed by alpha-ribazole phosphatase: cobC (LMOSLCC2540_1127).
Step 8: Adenosine-GDP-cobinamide + alpha-Ribazole <=> Cobamide coenzyme. Cobamide coenzyme + GMP <=> Adenosine-GDP-cobinamide + alpha-Ribazole (R05223, EC 2.7.8.26). Catalysed by adenosylcobinamide-GDP ribazoletransferase: cobS (LMOSLCC2540_1126).

Reductive citrate cycle (Arnon-Buchanan cycle) (module M00173, partly present)
Step 1: Acetyl-CoA <=> Pyruvate. Reaction R01196 (LMOSLCC2540_0826), as in the alternative to steps 1-3 of module M00307. Alternatively: Reaction R10866 (LMOSLCC2540_0826), as in the alternative to steps 1-3 of module M00307.
Step 2: Pyruvate <=> Phosphoenolpyruvate. ATP + Pyruvate + Orthophosphate <=> AMP + Phosphoenolpyruvate + Diphosphate (R00206, EC 2.7.9.1). Catalysed by pyruvate, orthophosphate dikinase: ppdK (LMOSLCC2540_1949).
Step 3: Phosphoenolpyruvate <=> Oxaloacetate. Reaction R00345. No gene is listed for this step.
Alternative to steps 2-3: Pyruvate <=> Oxaloacetate. ATP + Pyruvate + HCO3- <=> ADP + Orthophosphate + Oxaloacetate (R00344, EC 6.4.1.1). Catalysed by pyruvate carboxylase: pycA (LMOSLCC2540_1068).
Step 4: Oxaloacetate <=> (S)-Malate. Reaction R00342. No gene is listed for this step.
Step 5: (S)-Malate <=> Fumarate. (S)-Malate <=> Fumarate + H2O (R01082, EC 4.2.1.2). Catalysed by fumarate hydratase, class II: fumC (LMOSLCC2540_2324).
Step 6: Fumarate <=> Succinate. Reaction R02164 or R00402. No gene is listed for this step.
Step 7: Succinate <=> Succinyl-CoA. Reaction R00405. No gene is listed for this step.
Step 8: Succinyl-CoA <=> 2-Oxoglutarate. Reaction R01197. No gene is listed for this step.
Step 9: 2-Oxoglutarate <=> Isocitrate. Reaction R00267 (citC), as in step 3 of module M00010.
Step 10: Isocitrate <=> cis-Aconitate. Reaction R01900 (acnA), as in step 2 of module M00010.
Step 11: cis-Aconitate <=> Citrate. Reaction R01325 (acnA), as in step 2 of module M00010.
Step 12: Citrate <=> (3S)-Citryl-CoA. Reaction R01322. No gene is listed for this step.
Step 13: (3S)-Citryl-CoA <=> Oxaloacetate + Acetyl-CoA. Reaction R00354. No gene is listed for this step.

Pimeloyl-ACP biosynthesis, BioC-BioH pathway, malonyl-ACP => pimeloyl-ACP (module M00572, partly present)
Step 1: Malonyl-[acyl-carrier protein] <=> Malonyl-[acp] methyl ester. Reaction R09543. No gene is listed for this step.
Step 2: Malonyl-[acp] methyl ester <=> 3-Ketoglutaryl-[acp] methyl ester. Malonyl-[acp] methyl ester + Malonyl-[acyl-carrier protein] <=> 3-Ketoglutaryl-[acp] methyl ester + CO2 + Acyl-carrier protein (R10115, EC 2.3.1.179). Catalysed by 3-oxoacyl-[acyl-carrier-protein] synthase II: fabF.
Step 3: 3-Ketoglutaryl-[acp] methyl ester <=> 3-Hydroxyglutaryl-[acp] methyl ester. 3-Ketoglutaryl-[acp] methyl ester + NADPH + H+ <=> 3-Hydroxyglutaryl-[acp] methyl ester + NADP+ (R10116, EC 1.1.1.100). Catalysed by 3-oxoacyl-[acyl-carrier protein] reductase: LMOSLCC2540_1446, fabG, LMOSLCC2540_2865.
Step 4: 3-Hydroxyglutaryl-[acp] methyl ester <=> Enoylglutaryl-[acp] methyl ester. 3-Hydroxyglutaryl-[acp] methyl ester <=> Enoylglutaryl-[acp] methyl ester + H2O (R10117, EC 4.2.1.59). Catalysed by 3-hydroxyacyl-[acyl-carrier-protein] dehydratase: fabZ.
Step 5: Enoylglutaryl-[acp] methyl ester <=> Glutaryl-[acp] methyl ester. Enoylglutaryl-[acp] methyl ester + NADPH + H+ <=> Glutaryl-[acp] methyl ester + NADP+ (R10118, EC 1.3.1.10). Catalysed by enoyl-[acyl-carrier protein] reductase I: fabI.
Step 6: Glutaryl-[acp] methyl ester <=> 3-Ketopimeloyl-[acp] methyl ester. Glutaryl-[acp] methyl ester + Malonyl-[acyl-carrier protein] <=> 3-Ketopimeloyl-[acp] methyl ester + CO2 + Acyl-carrier protein (R10119, EC 2.3.1.179). Catalysed by 3-oxoacyl-[acyl-carrier-protein] synthase II: fabF.
Step 7: 3-Ketopimeloyl-[acp] methyl ester <=> 3-Hydroxypimeloyl-[acp] methyl ester. 3-Ketopimeloyl-[acp] methyl ester + NADPH + H+ <=> 3-Hydroxypimeloyl-[acp] methyl ester + NADP+ (R10120, EC 1.1.1.100). Catalysed by 3-oxoacyl-[acyl-carrier protein] reductase: LMOSLCC2540_1446, fabG, LMOSLCC2540_2865.
Step 8: 3-Hydroxypimeloyl-[acp] methyl ester <=> Enoylpimeloyl-[acp] methyl ester. 3-Hydroxypimeloyl-[acp] methyl ester <=> Enoylpimeloyl-[acp] methyl ester + H2O (R10121, EC 4.2.1.59). Catalysed by 3-hydroxyacyl-[acyl-carrier-protein] dehydratase: fabZ.
Step 9: Enoylpimeloyl-[acp] methyl ester <=> Pimeloyl-[acyl-carrier protein] methyl ester. Enoylpimeloyl-[acp] methyl ester + NADPH + H+ <=> Pimeloyl-[acyl-carrier protein] methyl ester + NADP+ (R10122, EC 1.3.1.10). Catalysed by enoyl-[acyl-carrier protein] reductase I: fabI.
Step 10: Pimeloyl-[acyl-carrier protein] methyl ester <=> Pimeloyl-[acyl-carrier protein]. Reaction R09725. No gene is listed for this step.

Cobalamin biosynthesis, aerobic, uroporphyrinogen III => precorrin 2 => cobyrinate a,c-diamide (module M00925, partly present)
Step 1: Uroporphyrinogen III <=> Precorrin 2. Reaction R03194 (cobA), as in step 1 of module M00924.
Step 2: Precorrin 2 <=> Precorrin 3A. S-Adenosyl-L-methionine + Precorrin 2 <=> S-Adenosyl-L-homocysteine + Precorrin 3A + H+ (R03948, EC 2.1.1.130). Catalysed by precorrin-2/cobalt-factor-2 C20-methyltransferase: cbiL.
Step 3: Precorrin 3A <=> Precorrin 3B. Reaction R05217. No gene is listed for this step.
Step 4: Precorrin 3B <=> Precorrin 4. S-Adenosyl-L-methionine + Precorrin 3B <=> S-Adenosyl-L-homocysteine + Precorrin 4 (R05180, EC 2.1.1.131). Catalysed by precorrin-3B C17-methyltransferase / cobalt-factor III methyltransferase: cbiH.
Step 5: Precorrin 4 <=> Precorrin 5. S-Adenosyl-L-methionine + Precorrin 4 <=> S-Adenosyl-L-homocysteine + Precorrin 5 (R05181, EC 2.1.1.133). Catalysed by precorrin-4/cobalt-precorrin-4 C11-methyltransferase: cbiF.
Step 6: Precorrin 5 <=> Precorrin 6X. Reaction R05219. No gene is listed for this step.
Step 7: Precorrin 6X <=> Precorrin 6Y. Precorrin 6Y + NADP+ <=> Precorrin 6X + NADPH + H+ (R05150, EC 1.3.1.54). Catalysed by precorrin-6A/cobalt-precorrin-6A reductase: cbiJ.
Step 8: Precorrin 6Y <=> Precorrin 8X. Reaction R05149. No gene is listed for this step.
Step 9: Precorrin 8X <=> Hydrogenobyrinate (R05177, EC 5.4.99.61). Catalysed by precorrin-8X/cobalt-precorrin-8 methylmutase: cobH.
Step 10: Hydrogenobyrinate <=> Hydrogenobyrinate a,c diamide. Hydrogenobyrinate + 2 L-Glutamine + 2 ATP + 2 H2O <=> Hydrogenobyrinate a,c diamide + 2 Orthophosphate + 2 L-Glutamate + 2 ADP (R05224, EC 6.3.5.9). Catalysed by cobyrinic acid a,c-diamide synthase: cobB.
Step 11: Hydrogenobyrinate a,c diamide <=> Cob(II)yrinate a,c diamide. Reaction R05227. No gene is listed for this step.

De novo pyrimidine biosynthesis, glutamine (+ PRPP) => UMP (module M00051, partly present)
Step 1: L-Glutamine <=> Carbamoyl phosphate. 2 ATP + L-Glutamine + HCO3- + H2O <=> 2 ADP + Orthophosphate + L-Glutamate + Carbamoyl phosphate (R00575, EC 6.3.5.5). Catalysed by carbamoyl-phosphate synthase large subunit: carB (LMOSLCC2540_1917); carbamoyl-phosphate synthase small subunit: carA (LMOSLCC2540_1918).
Step 2: Carbamoyl phosphate <=> N-Carbamoyl-L-aspartate. Carbamoyl phosphate + L-Aspartate <=> Orthophosphate + N-Carbamoyl-L-aspartate (R01397, EC 2.1.3.2). Catalysed by aspartate carbamoyltransferase catalytic subunit: pyrB (LMOSLCC2540_1920).
Step 3: N-Carbamoyl-L-aspartate <=> (S)-Dihydroorotate. (S)-Dihydroorotate + H2O <=> N-Carbamoyl-L-aspartate (R01993, EC 3.5.2.3). Catalysed by dihydroorotase: pyrC (LMOSLCC2540_1919).
Step 4: (S)-Dihydroorotate <=> Orotate. (S)-Dihydroorotate + NAD+ <=> Orotate + H+ + NADH (R01869, EC 1.3.1.14). Catalysed by dihydroorotate dehydrogenase electron transfer subunit: pyrDII (LMOSLCC2540_1916); dihydroorotate dehydrogenase (NAD+) catalytic subunit: pyrD (LMOSLCC2540_1915).
Step 5: Orotate + 5-Phospho-alpha-D-ribose 1-diphosphate <=> Orotidine 5'-phosphate. Orotidine 5'-phosphate + Diphosphate <=> Orotate + 5-Phospho-alpha-D-ribose 1-diphosphate (R01870, EC 2.4.2.10). Catalysed by orotate phosphoribosyltransferase: pyrE (LMOSLCC2540_1913).
Step 6: Orotidine 5'-phosphate <=> UMP. Orotidine 5'-phosphate <=> UMP + CO2 (R00965, EC 4.1.1.23). Catalysed by orotidine-5'-phosphate decarboxylase: pyrF (LMOSLCC2540_1914).

C5 isoprenoid biosynthesis, mevalonate pathway (module M00095, partly present)
Step 1: Acetyl-CoA <=> Acetoacetyl-CoA. 2 Acetyl-CoA <=> CoA + Acetoacetyl-CoA (R00238, EC 2.3.1.9). Catalysed by acetyl-CoA C-acetyltransferase: LMOSLCC2540_1492.
Step 2: Acetoacetyl-CoA + Acetyl-CoA <=> (S)-3-Hydroxy-3-methylglutaryl-CoA. (S)-3-Hydroxy-3-methylglutaryl-CoA + CoA <=> Acetyl-CoA + H2O + Acetoacetyl-CoA (R01978, EC 2.3.3.10). Catalysed by hydroxymethylglutaryl-CoA synthase: mvaS (LMOSLCC2540_1493).
Step 3: (S)-3-Hydroxy-3-methylglutaryl-CoA <=> (R)-Mevalonate. Reaction R02082. No gene is listed for this step.
Step 4: (R)-Mevalonate <=> (R)-5-Phosphomevalonate. ATP + (R)-Mevalonate <=> ADP + (R)-5-Phosphomevalonate (R02245, EC 2.7.1.36). Catalysed by mevalonate kinase: mvk (LMOSLCC2540_0011).
Step 5: (R)-5-Phosphomevalonate <=> (R)-5-Diphosphomevalonate. ATP + (R)-5-Phosphomevalonate <=> ADP + (R)-5-Diphosphomevalonate (R03245, EC 2.7.4.2). Catalysed by phosphomevalonate kinase: LMOSLCC2540_0012.
Step 6: (R)-5-Diphosphomevalonate <=> Isopentenyl diphosphate. Reaction R01121. No gene is listed for this step.
Step 7: Isopentenyl diphosphate <=> Dimethylallyl diphosphate. Reaction R01123 (fni), as in step 8 of module M00096.

Phenylalanine biosynthesis, chorismate => phenylpyruvate => phenylalanine (module M00024, partly present)
Step 1: Chorismate <=> Prephenate (R01715, EC 5.4.99.5). Catalysed by chorismate mutase: aroH (LMOSLCC2540_2007); 3-deoxy-7-phosphoheptulonate synthase / chorismate mutase: LMOSLCC2540_1679.
Step 2: Prephenate <=> Phenylpyruvate. Prephenate <=> Phenylpyruvate + H2O + CO2 (R01373, EC 4.2.1.51). Catalysed by prephenate dehydratase: pheA (LMOSLCC2540_1615).
Step 3: Phenylpyruvate <=> L-Phenylalanine. L-Phenylalanine + 2-Oxoglutarate <=> Phenylpyruvate + L-Glutamate (R00694, EC 2.6.1.1, 2.6.1.9). Catalysed by aspartate aminotransferase: aspB-1 (LMOSLCC2540_1978); histidinol-phosphate aminotransferase: hisC.

Tyrosine biosynthesis, chorismate => HPP => tyrosine (module M00025, partly present)
Step 1: Chorismate <=> Prephenate. Reaction R01715 (aroH, LMOSLCC2540_1679), as in step 1 of module M00024.
Step 2: Prephenate <=> 3-(4-Hydroxyphenyl)pyruvate. Prephenate + NAD+ <=> 3-(4-Hydroxyphenyl)pyruvate + CO2 + NADH + H+ (R01728, EC 1.3.1.12). Catalysed by prephenate dehydrogenase: tyrA (LMOSLCC2540_2005).
Step 3: 3-(4-Hydroxyphenyl)pyruvate <=> L-Tyrosine. L-Tyrosine + 2-Oxoglutarate <=> 3-(4-Hydroxyphenyl)pyruvate + L-Glutamate (R00734, EC 2.6.1.1, 2.6.1.9). Catalysed by aspartate aminotransferase: aspB-1; histidinol-phosphate aminotransferase: hisC.

GABA (gamma-Aminobutyrate) shunt (module M00027, partly present)
Step 1: L-Glutamate <=> 4-Aminobutanoate. L-Glutamate <=> 4-Aminobutanoate + CO2 (R00261, EC 4.1.1.15). Catalysed by glutamate decarboxylase: gadG, gadB.
Step 2: 4-Aminobutanoate <=> Succinate semialdehyde. Reaction R01648 or R10178. No gene is listed for this step.
Step 3: Succinate semialdehyde <=> Succinate. Succinate semialdehyde + NAD+ + H2O <=> Succinate + NADH + H+ (R00713, EC 1.2.1.16). Catalysed by succinate-semialdehyde dehydrogenase / glutarate-semialdehyde dehydrogenase: gabD (LMOSLCC2540_0913). Alternatively: Succinate semialdehyde + NADP+ + H2O <=> Succinate + NADPH + H+ (R00714, EC 1.2.1.16, 1.2.1.79). Catalysed by succinate-semialdehyde dehydrogenase / glutarate-semialdehyde dehydrogenase: gabD.

Isoleucine biosynthesis, pyruvate => 2-oxobutanoate (module M00535, partly present)
Step 1: Pyruvate <=> (R)-2-Methylmalate. Reaction R07399. No gene is listed for this step.
Step 2: (R)-2-Methylmalate <=> 2-Methylmaleate. (R)-2-Methylmalate <=> 2-Methylmaleate + H2O (R03896, EC 4.2.1.35). Catalysed by 3-isopropylmalate/(R)-2-methylmalate dehydratase large subunit: leuC; 3-isopropylmalate/(R)-2-methylmalate dehydratase small subunit: leuD.
Step 3: 2-Methylmaleate <=> D-erythro-3-Methylmalate. 2-Methylmaleate + H2O <=> D-erythro-3-Methylmalate (R03898, EC 4.2.1.35). Catalysed by 3-isopropylmalate/(R)-2-methylmalate dehydratase large subunit: leuC; 3-isopropylmalate/(R)-2-methylmalate dehydratase small subunit: leuD.
Step 4: D-erythro-3-Methylmalate <=> 2-Oxobutanoate. 2-Oxobutanoate + CO2 + NADH + H+ <=> D-erythro-3-Methylmalate + NAD+ (R00994, EC 1.1.1.85). Catalysed by 3-isopropylmalate dehydrogenase: leuB.

Cysteine biosynthesis, methionine => cysteine (module M00609, partly present)
Step 1: L-Methionine <=> S-Adenosyl-L-methionine. Orthophosphate + Diphosphate + S-Adenosyl-L-methionine <=> ATP + L-Methionine + H2O (R00177, EC 2.5.1.6). Catalysed by S-adenosylmethionine synthetase: metK (LMOSLCC2540_1747).
Step 2: S-Adenosyl-L-methionine <=> S-Adenosyl-L-homocysteine. Reaction R10404. No gene is listed for this step.
